Selenium Metabolism (SMP0466939)

Organism: Schlesneria paludicola DSM 18645
Category: Metabolite Pathway / Metabolic
Propagated by homology from SMP0001908

Summary
The selenium metabolism begins with the introduction of selenate and selenite to the cytosol through a sulphate permease system. Once in the cell, selenate can be reduced to selenite through nitrate reductases A and Z. Selenite then interacts with glutathione and 2 hydrogen ions resulting in the release of 2 water molecules, a hydroxide molecule, a glutathione disulfide and a selenodiglutathione. The latter compound then reacts with NADPH+H resulting in the release of a NADP, a glutathione and a glutathioselenol. Glutathiolselenol can then be oxidize resulting in a a glutathiolselenol ion which can then interact with a water molecule resulting in a release of glutathion and selenium Glutathiolselenol can also react with NADPH and hydrogen ion resulting in a release of glutathione, NADP, a hydroxide molecule and a hydrogen selenide. This compound can react in a reversible reaction by being oxidized resulting in a hydrogen selenide ion . This compound can then be phosphorylated by interacting with an ATP and releasing a AMP, a phosphate and a selenophosphate.